One subsystem of TRUNC_050 (petemeng/metagenomics-best-practices), a genome-scale metabolic model of an organism or community that the file does not name: 7 reactions and 4 genes.

- Phosphate + Acetyl-CoA ⇌ CoA + Acetylphosphate in the cytosol. acetyl-CoA:phosphate acetyltransferase (EC 2.3.1.8), encoded by TRUNC_050__k141_55353_42.
- NADP + 5-10-Methylenetetrahydrofolate ⇌ NADPH + 5-10-Methenyltetrahydrofolate in the cytosol. 5,10-methylenetetrahydrofolate:NADP+ oxidoreductase (EC 1.5.1.5), encoded by TRUNC_050__k141_31077_36.
- H2O + 5-10-Methenyltetrahydrofolate ⇌ H+ + 10-Formyltetrahydrofolate in the cytosol. 5,10-Methenyltetrahydrofolate 5-hydrolase(decyclizing) (EC 3.5.4.9), encoded by TRUNC_050__k141_31077_36.
- H2O + 2-iminiopropanoate → Pyruvate + NH3 in the cytosol. 2-iminopropanoate deaminase (EC 3.5.99.10), no gene assigned.
- L-Serine → Pyruvate + NH3 in the cytosol. L-serine ammonia-lyase (EC 4.3.1.19), encoded by TRUNC_050__k141_21507_9.
- H2O + Glycine + 5-10-Methylenetetrahydrofolate ⇌ L-Serine + Tetrahydrofolate in the cytosol. 5,10-Methylenetetrahydrofolate:glycine hydroxymethyltransferase (EC 2.1.2.1), encoded by TRUNC_050__k141_50134_90.
- L-Serine + H4MPT → H2O + Glycine + 5,10-Methylenetetrahydromethanopterin in the cytosol. 5,10-methylenetetrahydromethanopterin:glycine hydroxymethyltransferase (EC 2.1.2.1), encoded by TRUNC_050__k141_50134_90. Closed in the default model.

Genes: TRUNC_050__k141_21507_9, TRUNC_050__k141_55353_42, TRUNC_050__k141_50134_90, TRUNC_050__k141_31077_36

Subsystem: purine nucleobases degradation II (anaerobic)